A KEGG organism pathway
Organism: Bacillus amyloliquefaciens DSM 7 (Prokaryotes > Bacteria > Bacilli > Bacillus)
The steps and any description are KEGG's general ones. This genome's genes are matched to them by orthology.

[Reactions]
* 1D-myo-Inositol 3-phosphate => myo-Inositol. 1D-myo-Inositol 3-phosphate + H2O <=> myo-Inositol + Orthophosphate (R01187, EC 3.1.3.25). Catalysed by myo-inositol-1(or 4)-monophosphatase: yktc1 (BAMF_0160), suhB (BAMF_1544).
* Inositol 1-phosphate => myo-Inositol. Inositol 1-phosphate + H2O <=> myo-Inositol + Orthophosphate (R01185, EC 3.1.3.25). Catalysed by myo-inositol-1(or 4)-monophosphatase: yktc1, suhB.
* myo-Inositol <=> 2,4,6/3,5-Pentahydroxycyclohexanone. myo-Inositol + NAD+ <=> 2,4,6/3,5-Pentahydroxycyclohexanone + NADH + H+ (R01183, EC 1.1.1.18). Catalysed by myo-inositol 2-dehydrogenase / D-chiro-inositol 1-dehydrogenase: iolG (BAMF_3782).
* 2,4,6/3,5-Pentahydroxycyclohexanone <=> 3D-3,5/4-Trihydroxycyclohexane-1,2-dione. 2,4,6/3,5-Pentahydroxycyclohexanone <=> 3D-3,5/4-Trihydroxycyclohexane-1,2-dione + H2O (R02782, EC 4.2.1.44). Catalysed by inosose dehydratase: iolE (BAMF_3784).
* 3D-3,5/4-Trihydroxycyclohexane-1,2-dione => 5-Deoxy-D-glucuronate. 3D-3,5/4-Trihydroxycyclohexane-1,2-dione + H2O <=> 5-Deoxy-D-glucuronate (R08603, EC 3.7.1.22). Catalysed by 3D-(3,5/4)-trihydroxycyclohexane-1,2-dione acylhydrolase (decyclizing): iolD (BAMF_3785).
* 5-Deoxy-D-glucuronate <=> 2-Deoxy-5-keto-D-gluconic acid (R08503, EC 5.3.1.30). Catalysed by 5-deoxy-glucuronate isomerase: iolB (BAMF_3787).
* 2-Deoxy-5-keto-D-gluconic acid => 2-Deoxy-5-keto-D-gluconic acid 6-phosphate. 2-Deoxy-5-keto-D-gluconic acid + ATP <=> 2-Deoxy-5-keto-D-gluconic acid 6-phosphate + ADP (R05661, EC 2.7.1.92). Catalysed by 5-dehydro-2-deoxygluconokinase: iolC (BAMF_3786).
* 2-Deoxy-5-keto-D-gluconic acid 6-phosphate => Glycerone phosphate + 3-Oxopropanoate. 2-Deoxy-5-keto-D-gluconic acid 6-phosphate <=> 3-Oxopropanoate + Glycerone phosphate (R05378, EC 4.1.2.29). Catalysed by 6-phospho-5-dehydro-2-deoxy-D-gluconate aldolase: iolJ (BAMF_3779).
* 3-Oxopropanoate => Acetyl-CoA. 3-Oxopropanoate + CoA + NAD+ <=> Acetyl-CoA + CO2 + NADH + H+ (R00705, EC 1.2.1.18, 1.2.1.27). Catalysed by malonate-semialdehyde dehydrogenase (acetylating) / methylmalonate-semialdehyde dehydrogenase: mmsA (BAMF_3788).
* 3-Oxopropanoate => Acetyl-CoA. 3-Oxopropanoate + CoA + NADP+ <=> Acetyl-CoA + CO2 + NADPH + H+ (R00706, EC 1.2.1.18). Catalysed by malonate-semialdehyde dehydrogenase (acetylating) / methylmalonate-semialdehyde dehydrogenase: mmsA.
* Glycerone phosphate => D-Glyceraldehyde 3-phosphate. D-Glyceraldehyde 3-phosphate <=> Glycerone phosphate (R01015, EC 5.3.1.1). Catalysed by triosephosphate isomerase (TIM): tpiA (BAMF_3254).
* myo-Inositol 4-phosphate => myo-Inositol. myo-Inositol 4-phosphate + H2O <=> myo-Inositol + Orthophosphate (R01186, EC 3.1.3.25). Catalysed by myo-inositol-1(or 4)-monophosphatase: yktc1, suhB.
* Phytic acid => D-myo-Inositol 1,2,4,5,6-pentakisphosphate. Phytic acid + H2O <=> D-myo-Inositol 1,2,4,5,6-pentakisphosphate + Orthophosphate (R03371, EC 3.1.3.8). Catalysed by 3-phytase: phy (BAMF_2062).
* 1D-chiro-Inositol <=> 1-Keto-D-chiro-inositol. 1D-chiro-Inositol + NAD+ <=> 1-Keto-D-chiro-inositol + NADH + H+ (R09951, EC 1.1.1.369). Catalysed by myo-inositol 2-dehydrogenase / D-chiro-inositol 1-dehydrogenase: iolG.
* 1-Keto-D-chiro-inositol <=> 2,4,6/3,5-Pentahydroxycyclohexanone (R09952, EC 5.3.99.11). Catalysed by 2-keto-myo-inositol isomerase: iolI (BAMF_3780).
* scyllo-Inositol <=> 2,4,6/3,5-Pentahydroxycyclohexanone. scyllo-Inositol + NAD+ <=> 2,4,6/3,5-Pentahydroxycyclohexanone + NADH + H+ (R09953, EC 1.1.1.370). Catalysed by scyllo-inositol 2-dehydrogenase (NAD+): yisS (BAMF_1169).
* scyllo-Inositol <=> 2,4,6/3,5-Pentahydroxycyclohexanone. scyllo-Inositol + NADP+ <=> 2,4,6/3,5-Pentahydroxycyclohexanone + NADPH + H+ (R09954, EC 1.1.1.371, 1.1.1.-). Catalysed by scyllo-inositol 2-dehydrogenase (NADP+): yvaA (BAMF_3201); scyllo-inositol 2-dehydrogenase (NADP+): yulF (BAMF_2918).

The pathway described above: Inositol phosphate metabolism - Bacillus amyloliquefaciens DSM 7
KEGG pathway bao00562
Class: Metabolism > Carbohydrate metabolism
